One subsystem of 334413.6 (emmamglass/PATHGENN), a genome-scale metabolic model of Finegoldia magna ATCC 29328: 12 reactions and 11 genes.
The model file names no subsystems; reactions are grouped by the subsystem or pathway that their identifiers have in BiGG, VMH, KEGG or MetaCyc, so a group may be only a fragment of its pathway.
The model names genes by KEGG entries, such as fma:FMG_1243. These are probably homologs, not this organism's own genes.

- Phosphoenolpyruvate + D-Erythrose4-phosphate + H2O => DAHP + Phosphate in the cytosol. Dahpsyn-Rxn.N (EC 2.5.1.54, 4.1.2.15), encoded by fma:FMG_1243.
- DAHP => 5-Dehydroquinate + Phosphate in the cytosol. 3-Dehydroquinate-Synthase-Rxn.D (EC 4.2.3.4), encoded by fma:FMG_1242.
- 5-Dehydroquinate <=> H2O + 3-Dehydroshikimate in the cytosol. 3-DEHYDROQUINATE-DEHYDRATASE-RXN (EC 4.2.1.10), encoded by fma:FMG_1237.
- Shikimate + NADP <=> 3-Dehydroshikimate + NADPH + H+ in the cytosol. Shikimate 5-Dehydrogenase (EC 1.1.1.25, 1.1.1.282), encoded by fma:FMG_1238.
- 3-phosphoshikimate + Phosphoenolpyruvate => 5-O--1-Carboxyvinyl-3-phosphoshikimate + Phosphate in the cytosol. 3-Phosphoshikimate 1-Carboxyvinyltransferase (EC 2.5.1.19), encoded by fma:FMG_1241.
- 5-O--1-Carboxyvinyl-3-phosphoshikimate => Phosphate + Chorismate in the cytosol. Chorismate Synthase (EC 4.2.3.5), encoded by fma:FMG_1240.
- Chorismate + L-Glutamine => Anthranilate + Pyruvate + L-Glutamate + H+ in the cytosol. ANS (EC 4.1.3.27), encoded by bba:Bd0234 or sen:SACE_5354.
- Anthranilate + PRPP => N-5-phosphoribosyl-anthranilate + PPi + H+ in the cytosol. ANPRT (EC 2.4.2.18), encoded by daa:AKL17_1428.
- NH3 + Chorismate => H2O + Pyruvate + H+ + Anthranilate in the cytosol. Chorismate Pyruvate-Lyase (Amino-Accepting; Anthranilate-Forming) (EC 4.1.3.27), encoded by bba:Bd0234 or sen:SACE_5354.
- Chorismate => Prephenate in the cytosol. Chorismate Mutase (EC 5.4.99.5), encoded by fma:FMG_1239.
- Prephenate + H+ => H2O + CO2 + Phenylpyruvate in the cytosol. Prephenate Dehydratase (EC 4.2.1.51, 4.2.1.91), encoded by ddn:DND132_2219.
- Pretyrosine + H+ => H2O + CO2 + L-Phenylalanine in the cytosol. L-Arogenate hydro-lyase (decarboxylating) (EC 4.2.1.51, 4.2.1.91), encoded by ddn:DND132_2219.

Subsystem: Phenylalanine, tyrosine and tryptophan biosynthesis